One subsystem of SRR9274689.asm1 (Gibbons-Lab/2021_microbiome_course_data), a genome-scale metabolic model of an organism or community that the file does not name: 120 reactions and 59 genes.
The model file names no subsystems; reactions are grouped by the subsystem or pathway that their identifiers have in BiGG, VMH, KEGG or MetaCyc, so a group may be only a fragment of its pathway.

1. 3'-nucleotidase (UMP) (periplasm), EC 3.1.3.6
   3 UMP + H2O => Phosphate + Uridine  (periplasm)
   Genes: k141_237_83

2. 3'-nucleotidase (CMP) (periplasm), EC 3.1.3.6
   3 CMP + H2O => Cytidine + Phosphate  (periplasm)
   Genes: k141_237_83 or k141_255_15

3. 3'-nucleotidase (AMP) (periplasm), EC 3.1.3.6
   3 AMP + H2O => Adenosine + Phosphate  (periplasm)
   Genes: k141_237_83 or k141_255_15

4. 3'-nucleotidase (GMP) (periplasm), EC 3.1.3.6
   Guanosine 3 phosphate + H2O => Guanosine + Phosphate  (periplasm)
   Genes: k141_237_83

5. Adenylate kinase, EC 2.7.4.3
   AMP + ATP <=> 2 ADP  (cytosol)
   Genes: k141_240_22

6. Adentylate kinase (GTP), EC 2.7.4.10, 2.7.4.4
   AMP + GTP <=> ADP + GDP  (cytosol)
   Genes: k141_240_22

7. Adenylate cyclase, EC 4.6.1.1
   ATP => CAMP + Diphosphate  (cytosol)

8. 3',5'-cyclic-nucleotide phosphodiesterase, EC 3.1.4.17, 3.1.4.53
   CAMP + H2O => AMP + H+  (cytosol)
   Genes: k141_125_16

9. ADPribose diphosphatase, EC 3.6.1.13
   ADPribose + H2O => AMP + 2 H+ + Alpha-D-Ribose 5-phosphate  (cytosol)
   Genes: k141_155_28

10. AMP nucleosidase, EC 3.2.2.4
   AMP + H2O => Adenine + Alpha-D-Ribose 5-phosphate  (cytosol)
   Genes: k141_103_5

11. Adenine phosphoribosyltransferase, EC 2.4.2.7, 2.4.2.8
   Adenine + 5-Phospho-alpha-D-ribose 1-diphosphate => AMP + Diphosphate  (cytosol)
   Genes: k141_21_24 or k141_23_14 or k141_240_23 or k141_268_3

12. Purine-nucleoside phosphorylase (Adenosine), EC 2.4.2.1
   Adenosine + Phosphate <=> Adenine + Alpha-D-Ribose 1-phosphate  (cytosol)
   Genes: k141_163_13 or k141_176_15

13. Purine-nucleoside phosphorylase (Deoxyadenosine), EC 2.4.2.1
   Deoxyadenosine + Phosphate <=> 2-Deoxy-D-ribose 1-phosphate + Adenine  (cytosol)
   Genes: k141_163_13 or k141_176_15

14. Deoxyuridine phosphorylase, EC 2.4.2.1, 2.4.2.2, 2.4.2.3, 2.4.2.4
   Deoxyuridine + Phosphate <=> 2-Deoxy-D-ribose 1-phosphate + Uracil  (cytosol)
   Genes: k141_163_13 or k141_176_15

15. Purine-nucleoside phosphorylase (Deoxyguanosine), EC 2.4.2.1, 2.4.2.4
   Deoxyguanosine + Phosphate <=> 2-Deoxy-D-ribose 1-phosphate + Guanine  (cytosol)
   Genes: k141_163_13 or k141_176_15

16. Purine-nucleoside phosphorylase (Deoxyinosine), EC 2.4.2.1, 2.4.2.4
   Deoxyinosine + Phosphate <=> 2-Deoxy-D-ribose 1-phosphate + Hypoxanthine  (cytosol)
   Genes: k141_163_13 or k141_176_15

17. Thymidine phosphorylase, EC 2.4.2.2, 2.4.2.4
   Phosphate + Thymidine <=> 2-Deoxy-D-ribose 1-phosphate + Thymine  (cytosol)
   Genes: k141_176_15

18. Hypoxanthine phosphoribosyltransferase (Hypoxanthine), EC 2.4.2.8
   Hypoxanthine + 5-Phospho-alpha-D-ribose 1-diphosphate => IMP + Diphosphate  (cytosol)
   Genes: k141_240_23

19. 5'-nucleotidase (IMP), EC 3.1.3.5, 3.1.3.99
   H2O + IMP => Inosine + Phosphate  (cytosol)
   Genes: k141_255_15

20. Purine-nucleoside phosphorylase (Inosine), EC 2.4.2.1, 2.4.2.15
   Inosine + Phosphate <=> Hypoxanthine + Alpha-D-Ribose 1-phosphate  (cytosol)
   Genes: k141_163_13 or k141_176_15

21. Purine-nucleoside phosphorylase (Guanosine), EC 2.4.2.1, 2.4.2.15
   Guanosine + Phosphate <=> Guanine + Alpha-D-Ribose 1-phosphate  (cytosol)
   Genes: k141_163_13 or k141_176_15

22. Guanine deaminase, EC 3.5.4.3
   Guanine + H2O + H+ => Ammonium + Xanthine  (cytosol)
   Genes: k141_107_5

23. Purine-nucleoside phosphorylase (Xanthosine), EC 2.4.2.-, 2.4.2.1
   Phosphate + Xanthosine <=> Alpha-D-Ribose 1-phosphate + Xanthine  (cytosol)
   Genes: k141_176_15

24. Xanthine phosphoribosyltransferase, EC 2.4.2.22, 2.4.2.8
   5-Phospho-alpha-D-ribose 1-diphosphate + Xanthine => Diphosphate + Xanthosine 5'-phosphate  (cytosol)
   Genes: k141_23_14 or k141_240_23

25. 5'-nucleotidase (XMP), EC 3.1.3.5
   H2O + Xanthosine 5'-phosphate => Phosphate + Xanthosine  (cytosol)
   Genes: k141_255_15 or k141_61_11

26. Guanine phosphoribosyltransferase, EC 2.4.2.22, 2.4.2.7, 2.4.2.8
   Guanine + 5-Phospho-alpha-D-ribose 1-diphosphate => GMP + Diphosphate  (cytosol)
   Genes: k141_21_24 or k141_240_23 or k141_268_3

27. Guanylate kinase (GMP:ATP), EC 2.7.4.8
   ATP + GMP <=> ADP + GDP  (cytosol)
   Genes: k141_160_65

28. 5'-nucleotidase (GMP), EC 3.1.3.5
   GMP + H2O => Guanosine + Phosphate  (cytosol)
   Genes: k141_255_15 or k141_61_11

29. Dihydrouracil dehydrogenase (NAD), EC 1.3.1.1
   5,6-dihydrouracil + NAD+ <=> H+ + NADH + Uracil  (cytosol)
   Genes: k141_104_40

30. Uracil phosphoribosyltransferase, EC 2.4.2.9
   5-Phospho-alpha-D-ribose 1-diphosphate + Uracil => Diphosphate + UMP  (cytosol)
   Genes: k141_89_12

31. 5'-nucleotidase (UMP), EC 3.1.3.5
   H2O + UMP => Phosphate + Uridine  (cytosol)
   Genes: k141_255_15 or k141_61_11

32. Uridine kinase  ATPUridine, EC 2.7.1.213, 2.7.1.48
   ATP + Uridine => ADP + H+ + UMP  (cytosol)
   Genes: k141_189_21 or k141_215_27

33. UMP kinase, EC 2.7.4.14, 2.7.4.22, 2.7.4.4
   ATP + UMP <=> ADP + UDP  (cytosol)
   Genes: k141_104_42 or k141_198_88 or k141_234_10 or (k141_198_88 and k141_234_10)

34. Uridine kinase (GTP:Uridine), EC 2.7.1.48
   GTP + Uridine => GDP + H+ + UMP  (cytosol)
   Genes: k141_189_21 or k141_215_27

35. Ap4A synthetase, EC 2.7.7
   2 ATP + H+ => P1,P4-Bis(5'-adenosyl) tetraphosphate + Diphosphate  (cytosol)
   Genes: k141_241_23 or k141_42_14

36. Ap4A hydrolase, EC 3.6.1.41
   P1,P4-Bis(5'-adenosyl) tetraphosphate + H2O => 2 ADP + 2 H+  (cytosol)

37. ATP amine hydrolysis (spontaneous), EC 3.5.4.17, 3.5.4.18
   ATP + H2O + H+ => ITP + Ammonium  (cytosol)
   Genes: none (spontaneous)

38. Adentylate kinase (ITP)
   AMP + ITP <=> ADP + IDP  (cytosol)
   Genes: k141_240_22

39. Nucleoside-triphosphatase (ITP), EC 3.6.1.5
   H2O + ITP => H+ + IDP + Phosphate  (cytosol)
   Genes: k141_198_98

40. Nucleoside triphosphate pyrophosphorylase (itp), EC 3.6.1.-, 3.6.1.8, 3.6.1.9
   H2O + ITP => H+ + IMP + Diphosphate  (cytosol)
   Genes: k141_204_1 or k141_237_75

41. Cytosine deaminase, EC 3.5.4.1
   Cytosine + H2O + H+ => Ammonium + Uracil  (cytosol)
   Genes: k141_198_80

42. Cytidylate kinase (CMP), EC 2.7.4.14, 2.7.4.25
   ATP + CMP <=> ADP + CDP  (cytosol)
   Genes: k141_104_42 or k141_234_10

43. Nucleoside-diphosphate kinase (ATP:CDP), EC 2.7.4.6
   ATP + CDP <=> ADP + CTP  (cytosol)
   Genes: k141_240_22 or k141_91_55

44. Nucleoside-triphosphatase (CTP), EC 3.6.1.15, 3.6.1.5
   CTP + H2O => CDP + H+ + Phosphate  (cytosol)
   Genes: k141_198_98

45. Pyruvate kinase(4), EC 2.7.1.40
   CDP + H+ + Phosphoenolpyruvate => CTP + Pyruvate  (cytosol)
   Genes: k141_225_3

46. Nucleoside triphosphate pyrophosphorylase (ctp), EC 3.6.1.65, 3.6.1.8, 3.6.1.9
   CTP + H2O => CMP + H+ + Diphosphate  (cytosol)
   Genes: k141_167_17 or k141_204_1

47. Ribonucleoside triphosphate reductase  CTP, EC 1.17.4.2
   CTP + Reduced thioredoxin => DCTP + H2O + Oxidized thioredoxin  (cytosol)
   Genes: k141_160_54 or k141_198_75 or (k141_160_54 and k141_160_55)

48. DCTP deaminase, EC 3.5.4.13
   DCTP + H2O + H+ => DUTP + Ammonium  (cytosol)
   Genes: k141_39_8

49. DUTP diphosphatase, EC 3.6.1.-, 3.6.1.23, 3.6.1.9
   DUTP + H2O => DUMP + H+ + Diphosphate  (cytosol)
   Genes: k141_204_1 or k141_59_25

50. 5'-nucleotidase (dUMP), EC 3.1.3.5, 3.1.3.89
   DUMP + H2O => Deoxyuridine + Phosphate  (cytosol)
   Genes: k141_255_15 or k141_61_11

51. Deoxyuridine kinase (ATP:Deoxyuridine), EC 2.7.1.145, 2.7.1.21
   ATP + Deoxyuridine => ADP + DUMP + H+  (cytosol)
   Genes: k141_198_117

52. Thymidylate synthase, EC 2.1.1.45
   DUMP + 5,10-Methylenetetrahydrofolate => 7,8-Dihydrofolate + DTMP  (cytosol)
   Genes: k141_146_21

53. DTMP kinase, EC 2.7.4.12, 2.7.4.13, 2.7.4.9
   ATP + DTMP <=> ADP + DTDP  (cytosol)

54. Nucleoside-diphosphate kinase (ATP:dTDP), EC 2.7.4.6
   ATP + DTDP <=> ADP + DTTP  (cytosol)
   Genes: k141_240_22 or k141_91_55

55. Nucleoside triphosphate pyrophosphorylase (dttp), EC 3.6.1.19, 3.6.1.9
   DTTP + H2O => DTMP + H+ + Diphosphate  (cytosol)
   Genes: k141_204_1 or k141_208_29

56. 5'-nucleotidase (dTMP), EC 3.1.3.35, 3.1.3.5, 3.1.3.89
   DTMP + H2O => Phosphate + Thymidine  (cytosol)
   Genes: k141_255_15 or k141_61_11

57. Thymidine kinase (ATP:thymidine), EC 2.7.1.145, 2.7.1.21
   ATP + Thymidine => ADP + DTMP + H+  (cytosol)
   Genes: k141_198_117

58. Uridylate kinase (dUMP), EC 2.7.4.13, 2.7.4.4, 2.7.4.9
   ATP + DUMP <=> ADP + DUDP  (cytosol)
   Genes: k141_198_88 or k141_234_10

59. Nucleoside-diphosphate kinase (ATP:dUDP), EC 2.7.4.6
   ATP + DUDP <=> ADP + DUTP  (cytosol)
   Genes: k141_240_22 or k141_91_55

60. Nucleoside-diphosphate kinase (ATP:dCDP), EC 2.7.4.6
   ATP + DCDP <=> ADP + DCTP  (cytosol)
   Genes: k141_240_22 or k141_91_55

61. Nucleoside triphosphate pyrophosphorylase (dctp), EC 3.6.1.12, 3.6.1.65, 3.6.1.9
   DCTP + H2O => DCMP + H+ + Diphosphate  (cytosol)
   Genes: k141_167_17 or k141_204_1

62. Cytidylate kinase (dCMP), EC 2.7.4.13, 2.7.4.14, 2.7.4.25
   ATP + DCMP <=> ADP + DCDP  (cytosol)
   Genes: k141_234_10

63. 5'-nucleotidase (dCMP), EC 3.1.3.5, 3.1.3.89
   DCMP + H2O => Deoxycytidine + Phosphate  (cytosol)
   Genes: k141_255_15 or k141_61_11

64. Deoxycytidine deaminase, EC 3.5.4.5
   Deoxycytidine + H2O + H+ => Deoxyuridine + Ammonium  (cytosol)
   Genes: k141_39_8

65. Ribonucleoside-triphosphate reductase (CTP) (flavodoxin)
   CTP + Flavodoxin (reduced) - obsolete => DCTP + Flavodoxin (oxidized) - obsolete + H2O  (cytosol)
   Genes: k141_160_54 or (k141_160_54 and k141_258_1) or (k141_160_54 and k141_58_33)

66. Ribonucleoside-diphosphate reductase (CDP), EC 1.17.4.1
   CDP + Reduced thioredoxin => DCDP + H2O + Oxidized thioredoxin  (cytosol)
   Genes: k141_129_14 or k141_198_16 or k141_198_75 or k141_47_34

67. Diguanylate cyclase
   2 GTP => Cyclic diguanosine monophosphate + 2 Diphosphate  (cytosol)
   Genes: k141_220_71 or k141_37_6 or k141_45_27 or k141_58_40 or k141_63_19

68. GTP diphosphohydrolase, EC 3.6.1.5
   GTP + 2 H2O => GMP + 2 H+ + 2 Phosphate  (cytosol)
   Genes: k141_255_9

69. GTP amine hydrolysis (spontaneous)
   GTP + H2O + H+ => Ammonium + XTP  (cytosol)
   Genes: none (spontaneous)

70. Nucleoside triphosphate pyrophosphorylase (xtp), EC 3.6.1.-, 3.6.1.66
   H2O + XTP => H+ + Diphosphate + Xanthosine 5'-phosphate  (cytosol)
   Genes: k141_204_1 or k141_237_75

71. Guanylate cyclase, EC 4.6.1.1, 4.6.1.2
   GTP => 3',5'-Cyclic GMP + Diphosphate  (cytosol)
   Genes: k141_58_40

72. 3',5'-cyclic-nucleotide phosphodiesterase, EC 3.1.4.17, 3.1.4.35
   3',5'-Cyclic GMP + H2O => GMP + H+  (cytosol)
   Genes: k141_125_16

73. Linear diguanylate phosphodiesterase
   5-Phosphoguanylyl(3->5)guanosine + H2O => 2 GMP + H+  (cytosol)

74. Nucleoside-diphosphate kinase (ATP:GDP), EC 2.7.4.6
   ATP + GDP <=> ADP + GTP  (cytosol)
   Genes: k141_240_22 or k141_91_55

75. Nucleoside-diphosphate kinase (ATP:UDP), EC 2.7.4.6
   ATP + UDP <=> ADP + UTP  (cytosol)
   Genes: k141_240_22 or k141_91_55

76. Nucleoside triphosphate pyrophosphorylase (utp), EC 3.6.1.8, 3.6.1.9
   H2O + UTP => H+ + Diphosphate + UMP  (cytosol)
   Genes: k141_204_1 or k141_208_29

77. Ribonucleoside triphosphate reductase  UTP, EC 1.17.4.2
   Reduced thioredoxin + UTP => DUTP + H2O + Oxidized thioredoxin  (cytosol)
   Genes: k141_160_54 or k141_198_75 or (k141_160_54 and k141_160_55)

78. Ribonucleoside-triphosphate reductase (UTP) (flavodoxin)
   Flavodoxin (reduced) - obsolete + UTP => DUTP + Flavodoxin (oxidized) - obsolete + H2O  (cytosol)
   Genes: k141_160_54 or (k141_160_54 and k141_258_1) or (k141_160_54 and k141_58_33)

79. Nicotinate-nucleotide adenylyltransferase, EC 2.7.7.1, 2.7.7.18
   ATP + H+ + Nicotinate D-ribonucleotide <=> Deamino-NAD+ + Diphosphate  (cytosol)
   Genes: k141_160_66

80. 5'-nucleotidase (XMP), EC 3.1.3.5
   H2O + Xanthosine 5'-phosphate => Phosphate + Xanthosine  (periplasm)
   Genes: k141_61_11

81. 5'-nucleotidase (dIMP) (periplasm)
   DIMP C10H12N4O7P + H2O => Deoxyinosine + Phosphate  (periplasm)
   Genes: k141_61_11

82. 5'-nucleotidase (dUMP), EC 3.1.3.5, 3.1.3.89
   DUMP + H2O => Deoxyuridine + Phosphate  (periplasm)
   Genes: k141_61_11

83. 5'-nucleotidase (UMP), EC 3.1.3.5
   H2O + UMP => Phosphate + Uridine  (periplasm)
   Genes: k141_237_83 or k141_61_11

84. 5'-nucleotidase (dCMP), EC 3.1.3.5, 3.1.3.89
   DCMP + H2O => Deoxycytidine + Phosphate  (periplasm)
   Genes: k141_61_11

85. 5'-nucleotidase (CMP), EC 3.1.3.5, 3.1.3.91
   CMP + H2O => Cytidine + Phosphate  (cytosol)
   Genes: k141_255_15 or k141_61_11

86. ATP:cytidine 5'-phosphotransferase, EC 2.7.1.213, 2.7.1.48
   ATP + Cytidine => ADP + CMP + H+  (cytosol)
   Genes: k141_189_21 or k141_215_27

87. Cytidine kinase (GTP), EC 2.7.1.213, 2.7.1.48
   Cytidine + GTP => CMP + GDP + H+  (cytosol)
   Genes: k141_189_21 or k141_215_27

88. 5'-nucleotidase (dTMP), EC 3.1.3.35, 3.1.3.5, 3.1.3.89
   DTMP + H2O => Phosphate + Thymidine  (periplasm)
   Genes: k141_61_11

89. 5'-nucleotidase (dAMP), EC 3.1.3.5, 3.1.3.89
   DAMP + H2O => Deoxyadenosine + Phosphate  (periplasm)
   Genes: k141_61_11

90. 5'-nucleotidase (AMP), EC 3.1.3.5
   AMP + H2O => Adenosine + Phosphate  (cytosol)
   Genes: k141_255_15 or k141_61_11

91. Adenosine deaminase, EC 3.5.4.4
   Adenosine + H2O + H+ => Inosine + Ammonium  (cytosol)
   Genes: k141_198_80

92. Adenosine kinase, EC 2.7.1.20, 2.7.1.74
   Adenosine + ATP => ADP + AMP + H+  (cytosol)
   Genes: k141_240_22 or k141_89_21

93. 5'-nucleotidase (dGMP), EC 3.1.3.5, 3.1.3.89
   DGMP + H2O => Deoxyguanosine + Phosphate  (periplasm)
   Genes: k141_61_11

94. Nucleoside-triphosphatase (GTP), EC 3.6.1.15, 3.6.1.5, 3.6.5.1, 3.6.5.2, 3.6.5.3, 3.6.5.4, 3.6.5.5, 3.6.5.6
   GTP + H2O => GDP + H+ + Phosphate  (cytosol)
   Genes: k141_113_52 or k141_198_105 or k141_198_98 or k141_54_3 or k141_59_75 or (k141_113_52 and k141_198_39 and k141_228_9 and k141_237_75)

95. Nucleoside triphosphate pyrophosphorylase (gtp), EC 3.6.1.-, 3.6.1.8, 3.6.1.9
   GTP + H2O => GMP + H+ + Diphosphate  (cytosol)
   Genes: k141_155_28 or k141_204_1

96. Nucleoside triphosphate pyrophosphorylase (atp), EC 3.6.1.8, 3.6.1.9
   ATP + H2O => AMP + H+ + Diphosphate  (cytosol)
   Genes: k141_204_1

97. Nucleoside triphosphate tripolyhydrolase
   GTP + H2O => Guanosine + Inorganic triphosphate  (cytosol)
   Genes: k141_59_26

98. Pyruvate kinase(2), EC 2.7.1.40
   H+ + Phosphoenolpyruvate + UDP => Pyruvate + UTP  (cytosol)
   Genes: k141_225_3

99. Pyruvate kinase(3), EC 2.7.1.40
   GDP + H+ + Phosphoenolpyruvate => GTP + Pyruvate  (cytosol)
   Genes: k141_225_3

100. Ribonucleoside-diphosphate reductase (ADP), EC 1.17.4.1
   ADP + Reduced thioredoxin => DADP + H2O + Oxidized thioredoxin  (cytosol)
   Genes: k141_129_14 or k141_198_16 or k141_198_75 or k141_47_34

101. Deoxyadenylate kinase, EC 2.7.4.11, 2.7.4.13, 2.7.4.3
   ATP + DAMP <=> ADP + DADP  (cytosol)
   Genes: k141_240_22

102. Nucleoside-diphosphate kinase (ATP:dADP), EC 2.7.4.6
   ATP + DADP <=> ADP + DATP  (cytosol)
   Genes: k141_240_22 or k141_91_55

103. DATP amine hydrolysis (spontaneous)
   DATP + H2O + H+ => DITP(4-) + Ammonium  (cytosol)
   Genes: none (spontaneous)

104. Nucleoside-triphosphatase (dITP)
   DITP(4-) + H2O => DIDP; 2'-deoxyinosine-5'-diphosphate(3-) + H+ + Phosphate  (cytosol)
   Genes: k141_237_75

105. Nucleoside triphosphate pyrophosphorylase (ditp), EC 3.6.1.-, 3.6.1.66
   DITP(4-) + H2O => DIMP C10H12N4O7P + H+ + Diphosphate  (cytosol)
   Genes: k141_204_1 or k141_237_75

106. 5'-nucleotidase (dIMP)
   DIMP C10H12N4O7P + H2O => Deoxyinosine + Phosphate  (cytosol)
   Genes: k141_255_15

107. Nucleoside triphosphate pyrophosphorylase (datp), EC 3.6.1.19, 3.6.1.9
   DATP + H2O => DAMP + H+ + Diphosphate  (cytosol)
   Genes: k141_204_1

108. 5'-nucleotidase (dAMP), EC 3.1.3.5, 3.1.3.89
   DAMP + H2O => Deoxyadenosine + Phosphate  (cytosol)
   Genes: k141_255_15 or k141_61_11

109. Deoxyadenosine deaminase, EC 3.5.4.4
   Deoxyadenosine + H2O + H+ => Deoxyinosine + Ammonium  (cytosol)
   Genes: k141_198_80

110. Ribonucleoside-diphosphate reductase (GDP), EC 1.17.4.1
   GDP + Reduced thioredoxin => DGDP + H2O + Oxidized thioredoxin  (cytosol)
   Genes: k141_129_14 or k141_198_16 or k141_198_75 or k141_47_34

111. Deoxyguanylate kinase (dGMP:ATP), EC 2.7.4.12, 2.7.4.13, 2.7.4.8
   ATP + DGMP <=> ADP + DGDP  (cytosol)
   Genes: k141_160_65

112. Nucleoside-diphosphate kinase (ATP:dGDP), EC 2.7.4.6
   ATP + DGDP <=> ADP + DGTP  (cytosol)
   Genes: k141_240_22 or k141_91_55

113. Nucleoside triphosphate pyrophosphorylase (dgtp), EC 3.6.1.-, 3.6.1.19, 3.6.1.9
   DGTP + H2O => DGMP + H+ + Diphosphate  (cytosol)
   Genes: k141_155_28 or k141_204_1

114. 5'-nucleotidase (dGMP), EC 3.1.3.5, 3.1.3.89
   DGMP + H2O => Deoxyguanosine + Phosphate  (cytosol)
   Genes: k141_255_15 or k141_61_11

115. Nucleoside triphosphate tripolyhydrolase, EC 3.1.5.1
   DGTP + H2O => Deoxyguanosine + Inorganic triphosphate  (cytosol)
   Genes: k141_59_26

116. Ribonucleoside-diphosphate reductase (UDP), EC 1.17.4.1
   Reduced thioredoxin + UDP => DUDP + H2O + Oxidized thioredoxin  (cytosol)
   Genes: k141_129_14 or k141_198_16 or k141_198_75 or k141_47_34

117. Ribonucleoside triphosphate reductase  ATP, EC 1.17.4.2
   ATP + Reduced thioredoxin => DATP + H2O + Oxidized thioredoxin  (cytosol)
   Genes: k141_160_54 or k141_198_75 or (k141_160_54 and k141_160_55)

118. Ribonucleoside-triphosphate reductase (ATP) (flavodoxin)
   ATP + Flavodoxin (reduced) - obsolete => DATP + Flavodoxin (oxidized) - obsolete + H2O  (cytosol)
   Genes: k141_160_54 or (k141_160_54 and k141_258_1) or (k141_160_54 and k141_58_33)

119. Ribonucleoside triphosphate reductase  GTP, EC 1.17.4.2
   GTP + Reduced thioredoxin => DGTP + H2O + Oxidized thioredoxin  (cytosol)
   Genes: k141_160_54 or k141_198_75 or (k141_160_54 and k141_160_55)

120. Ribonucleoside-triphosphate reductase (GTP) (flavodoxin)
   Flavodoxin (reduced) - obsolete + GTP => DGTP + Flavodoxin (oxidized) - obsolete + H2O  (cytosol)
   Genes: k141_160_54 or (k141_160_54 and k141_258_1) or (k141_160_54 and k141_58_33)

Genes: k141_237_83, k141_255_15, k141_198_80, k141_240_22, k141_89_21, k141_155_28, k141_21_24, k141_23_14, k141_240_23, k141_268_3, k141_103_5, k141_241_23, k141_42_14, k141_189_21, k141_215_27, k141_104_42, k141_234_10, k141_39_8, k141_160_65, k141_220_71, k141_37_6, k141_45_27, k141_58_40, k141_63_19, k141_104_40, k141_198_117, k141_163_13, k141_176_15, k141_204_1, k141_59_25, k141_255_9, k141_107_5, k141_91_55, k141_160_66, k141_61_11, k141_198_98, k141_237_75, k141_113_52, k141_198_105, k141_54_3, k141_59_75, k141_198_39, k141_228_9, k141_167_17, k141_208_29, k141_59_26, k141_125_16, k141_225_3, k141_129_14, k141_198_16, k141_198_75, k141_47_34, k141_160_54, k141_160_55, k141_258_1, k141_58_33, k141_146_21, k141_198_88, k141_89_12

Subsystem: Nucleotide Salvage Pathway